SRR9219842.asm1 (Gibbons-Lab/2021_microbiome_course_data): Alanine and Aspartate Metabolism
Organism: an organism or community that the file does not name
11 reactions and 31 genes.
The model file names no subsystems; reactions are grouped by the subsystem or pathway that their identifiers have in BiGG, VMH, KEGG or MetaCyc, so a group may be only a fragment of its pathway.

- L-Alanine <-> D-Alanine in the cytosol. Alanine racemase (EC 5.1.1.1), encoded by k141_1101_3 or k141_1132_20 or k141_155_90 or k141_819_86 or k141_979_3.
- D-Alanine + FAD + H2O -> FADH2 + Ammonium + Pyruvate in the cytosol. D-Amino acid dehydrogenase (EC 1.4.99.1), encoded by k141_155_91.
- 2-Oxoglutarate + L-Alanine <-> L-Glutamate + Pyruvate in the cytosol. L-alanine transaminase (EC 2.6.1.2), encoded by k141_1085_45 or k141_703_115 or k141_703_37 or k141_979_6.
- 2-Oxoglutarate + L-Aspartate <-> L-Glutamate + Oxaloacetate in the cytosol. Aspartate transaminase (EC 2.6.1.1), encoded by k141_1085_45 or k141_1362_4 or k141_1368_10 or k141_436_93 or k141_703_115 or k141_703_37 or k141_745_145 or k141_819_85 or k141_873_4 or k141_979_6.
- L-Asparagine + H2O -> L-Aspartate + Ammonium in the periplasm. L-asparaginase (EC 3.5.1.1, 3.5.1.38, 3.5.5.4), encoded by k141_1132_11 or k141_1136_132 or k141_1310_4.
- D-Aspartate <-> L-Aspartate in the cytosol. Aspartate racemase (EC 5.1.1.13), encoded by k141_1201_180.
- L-Aspartate + ATP + L-Glutamine + H2O -> AMP + L-Asparagine + L-Glutamate + H+ + Diphosphate in the cytosol. Asparagine synthase (glutamine-hydrolysing) (EC 6.3.5.4), encoded by k141_1085_99 or k141_210_2 or k141_663_9.
- L-Asparagine + H2O -> L-Aspartate + Ammonium in the cytosol. L-asparaginase (EC 3.5.1.1, 3.5.1.38, 3.5.5.4), encoded by k141_1132_11 or k141_1136_132 or k141_1310_4 or k141_1387_14 or k141_507_95 or k141_560_1 or k141_663_9.
- L-Aspartate + ATP + Ammonium -> AMP + L-Asparagine + H+ + Diphosphate in the cytosol. Asparagine synthetase (EC 6.3.1.1, 6.3.5.4), encoded by k141_1085_99 or k141_1089_2 or k141_1310_4 or k141_605_83.
- L-Aspartate + H2O + O2 -> Hydrogen peroxide + Ammonium + Oxaloacetate in the cytosol. L-aspartate oxidase (EC 1.4.3.16, 1.4.3.2), encoded by k141_843_33.
- L-Aspartate -> Fumarate + Ammonium in the cytosol. L-aspartase (EC 4.3.1.1), encoded by k141_1074_242 or k141_638_4.

Genes: k141_1101_3, k141_1132_20, k141_155_90, k141_819_86, k141_979_3, k141_1085_45, k141_703_115, k141_703_37, k141_979_6, k141_1132_11, k141_1136_132, k141_1310_4, k141_1387_14, k141_507_95, k141_560_1, k141_663_9, k141_1085_99, k141_210_2, k141_1089_2, k141_605_83, k141_843_33, k141_1201_180, k141_1074_242, k141_638_4, k141_1362_4, k141_1368_10, k141_436_93, k141_745_145, k141_819_85, k141_873_4, k141_155_91